Terpenoid backbone biosynthesis in an organism or community that the file does not name
Subsystem of SRR9206322.asm1 (Gibbons-Lab/2021_microbiome_course_data), a genome-scale metabolic model of an organism or community that the file does not name. It holds 3 reactions and 3 genes.
The model file names no subsystems; reactions are grouped by the subsystem or pathway that their identifiers have in BiGG, VMH, KEGG or MetaCyc, so a group may be only a fragment of its pathway.

reaction | equation | compartment | EC | gene rule | PMID
Geranylgeranyltranstransferase | Geranylgeranyl diphosphate + Isopentenyl diphosphate => All trans Pentaprenyl diphosphate + Diphosphate | cytosol | 2.5.1.81 | k141_6_114 or k141_84_74 | -
Trans pentaprenyltranstransferase | Isopentenyl diphosphate + All trans Pentaprenyl diphosphate => All trans Hexaprenyl diphosphate + Diphosphate | cytosol | 2.5.1.- | k141_6_114 | -
2C-methyl-D-erythritol 2,4 cyclodiphosphate dehydratase | 2-C-methyl-D-erythritol 2,4-cyclodiphosphate + NADPH => 1-hydroxy-2-methyl-2-(E)-butenyl 4-diphosphate + H2O + NADP+ | cytosol | - | k141_44_92 | -

Genes: k141_6_114, k141_84_74, k141_44_92